SRR9220670.asm1 (Gibbons-Lab/2021_microbiome_course_data): Pentose phosphate pathway
Organism: an organism or community that the file does not name
12 reactions and 11 genes.
The model file names no subsystems; reactions are grouped by the subsystem or pathway that their identifiers have in BiGG, VMH, KEGG or MetaCyc, so a group may be only a fragment of its pathway.

1. 2-dehydro-3-deoxy-phosphogluconate aldolase, EC 4.1.2.14, 4.1.2.55
   2-Dehydro-3-deoxy-D-gluconate 6-phosphate → Glyceraldehyde 3-phosphate + Pyruvate  (cytosol)
   Rhea 17089, 17090; KEGG R05605; MetaNetX MNXR97897

2. Transaldolase, EC 2.2.1.2
   Glyceraldehyde 3-phosphate + Sedoheptulose 7-phosphate ⇌ D-Erythrose 4-phosphate + D-Fructose 6-phosphate  (cytosol)
   Genes: k141_42_12
   Rhea 17053, 17054; KEGG R01827; MetaNetX MNXR104715

3. Sedoheptulose 1,7-bisphosphate D-glyceraldehyde-3-phosphate-lyase, EC 4.1.2.13
   Sedoheptulose 1,7-bisphosphate ⇌ Dihydroxyacetone phosphate + D-Erythrose 4-phosphate  (cytosol)
   Genes: k141_43_15 or k141_67_6
   Rhea 30167, 30168; KEGG R01829; MetaNetX MNXR99461

4. Transketolase, EC 2.2.1.1
   D-Erythrose 4-phosphate + D-Xylulose 5-phosphate ⇌ D-Fructose 6-phosphate + Glyceraldehyde 3-phosphate  (cytosol)
   Genes: k141_55_3 or k141_55_4 or (k141_55_3 and k141_55_4)
   Rhea 27626, 27627; KEGG R01830; MetaNetX MNXR104869

5. Transketolase, EC 2.2.1.1
   Alpha-D-Ribose 5-phosphate + D-Xylulose 5-phosphate ⇌ Glyceraldehyde 3-phosphate + Sedoheptulose 7-phosphate  (cytosol)
   Genes: k141_55_3 or k141_55_4 or (k141_55_3 and k141_55_4)
   MetaNetX MNXR104868

6. Phosphofructokinase (s7p), EC 2.7.1.11
   ATP + Sedoheptulose 7-phosphate → ADP + H+ + Sedoheptulose 1,7-bisphosphate  (cytosol)
   Genes: k141_43_47
   Rhea 31443, 31444; KEGG R01843; MetaNetX MNXR102510

7. Sedoheptulose-bisphosphatase, EC 3.1.3.11, 3.1.3.37
   H2O + Sedoheptulose 1,7-bisphosphate → Phosphate + Sedoheptulose 7-phosphate  (cytosol)
   Genes: k141_2_80
   Rhea 17461, 17462; KEGG R01845; MetaNetX MNXR104279

8. Glucose 6-phosphate dehydrogenase, EC 1.1.1.363, 1.1.1.49
   D-Glucose 6-phosphate + NADP+ ⇌ 6-phospho-D-glucono-1,5-lactone + H+ + NADPH  (cytosol)
   Rhea 15841, 15842; KEGG R00835; MetaNetX MNXR99907

9. 6-phosphogluconolactonase, EC 3.1.1.31
   6-phospho-D-glucono-1,5-lactone + H2O → 6-Phospho-D-gluconate + H+  (cytosol)
   Genes: k141_18_20
   Rhea 12556, 12557; KEGG R02035; MetaNetX MNXR102539

10. Glucose 6 phosphate isomerase, EC 5.1.3.15, 5.3.1.9
   D-Glucose 6-phosphate ⇌ Beta D glucose 6 phosphate  (cytosol)
   Genes: k141_54_70
   MetaNetX MNXR99909

11. Ribose-5-phosphate isomerase, EC 5.3.1.6
   Alpha-D-Ribose 5-phosphate ⇌ D-Ribulose 5-phosphate  (cytosol)
   Genes: k141_3_1
   MetaNetX MNXR104084

12. Ribulose 5-phosphate 3-epimerase, EC 5.1.3.1
   D-Ribulose 5-phosphate ⇌ D-Xylulose 5-phosphate  (cytosol)
   Genes: k141_12_15
   Rhea 13677, 13678; KEGG R01529; MetaNetX MNXR104083